Glycosphingolipid biosynthesis - ganglio series in Runella slithyformis (strain ATCC 29530 / DSM 19594 / LMG 11500 / NCIMB 11436 / LSU 4)
Subsystem of Path2Models BMID000000140571, a genome-scale metabolic model of Runella slithyformis (strain ATCC 29530 / DSM 19594 / LMG 11500 / NCIMB 11436 / LSU 4). It holds 2 reactions and 4 genes.
The model assigns no subsystems; reactions are grouped by the KEGG pathway of their KEGG reaction, so a group may be only a fragment of its pathway. Arrows are two-way because the pipeline did not curate directions.

1. (N-Acetylneuraminyl)-galactosylglucosylceramide N-acetylgalactosaminyltransferase, EC 2.4.1.165, 2.4.1.92
   H(+) + UDP + beta-D-GalNAc-(1->4)-[alpha-Neu5Ac-(2->3)]-beta-D-Gal-(1->4)-beta-D-Glc-(1<->1')-Cer <-> UDP-N-acetyl-alpha-D-galactosamine + alpha-N-acetylneuraminyl-(2->3)-alpha-D-galactosyl-(1->4)-beta-D-glucosyl-(1<->1)-ceramide  (intracellular)
   Genes: Runsl_1822 or Runsl_2797 or Runsl_3458 or Runsl_3880

2. N-Acetyl-D-galactosaminyl-(N-acetylneuraminyl)-D-galactosyl-D- glucosylceramide N-acetylhexosaminohydrolase, EC 3.2.1.52
   H2O + beta-D-GalNAc-(1->4)-[alpha-Neu5Ac-(2->3)]-beta-D-Gal-(1->4)-beta-D-Glc-(1<->1')-Cer <-> N-acetyl-D-galactosamine + alpha-N-acetylneuraminyl-(2->3)-alpha-D-galactosyl-(1->4)-beta-D-glucosyl-(1<->1)-ceramide  (intracellular)
   Genes: Runsl_1822 or Runsl_2797 or Runsl_3458 or Runsl_3880